Path2Models BMID000000142407: Streptomycin biosynthesis
Organism: Helicobacter pylori (strain ATCC 700392 / 26695)
2 reactions and 2 genes.
The model assigns no subsystems; reactions are grouped by the KEGG pathway of their KEGG reaction, so a group may be only a fragment of its pathway. Arrows are two-way because the pipeline did not curate directions.

reaction | equation | compartment | EC | gene rule | PMID
MNXR2720_i: ATP:D-glucose 6-phosphotransferase | H(+) + beta-D-glucose 6-phosphate(2-) + ADP ⇌ ATP + D-glucopyranose | intracellular | 2.7.1.1, 2.7.1.2 | C694_05690 | -
MNXR53829_i: alpha-D-Glucose 1-phosphate 1,6-phosphomutase | beta-D-glucose 6-phosphate(2-) ⇌ alpha-D-glucose 1-phosphate(2-) | intracellular | 5.4.2.2, 5.4.2.5 | C694_06590 | -

Genes: C694_05690, C694_06590